One subsystem of filtered-Reactions.tbl (DriesClose/Validation-PaRMMoSaHN), a genome-scale metabolic model of an organism or community that the file does not name: 4 reactions and 2 genes.

1. UDP-N-acetyl-D-glucosamine 2-epimerase, EC 5.1.3.14
   H2O + UDP-N-acetylglucosamine → UDP + N-Acetyl-D-mannosamine  (cytosol)
   Genes: MAHDIM_07225

2. UDP-N-acetyl-D-glucosamine 2-epimerase, EC 5.1.3.14
   UDP-N-acetylglucosamine ⇌ UDP-N-acetyl-D-mannosamine  (cytosol)
   Genes: MAHDIM_07225

3. N-acetyl-D-mannosamine N-acetylmannosaminohydrolase, EC 5.1.3.14
   H2O + UDP-N-acetyl-D-mannosamine → UDP + N-Acetyl-D-mannosamine  (cytosol)
   Genes: MAHDIM_07225

4. UDP-N-acetyl-D-glucosamine:undecaprenyl-phosphate N-acetyl-D-glucosamine phosphotransferase, EC 2.7.8.33
   UDP-N-acetylglucosamine + Undecaprenylphosphate ⇌ UMP + Undecaprenyl diphospho N-acetyl-glucosamine  (cytosol)
   Genes: MAHDIM_10180

Genes: MAHDIM_07225, MAHDIM_10180

Subsystem: poly(3-O-beta-D-glucopyranosyl-N-acetylgalactosamine 1-phosphate) wall teichoic acid biosynthesis